One subsystem of Model Exported from COBRA Toolbox (emilpaulitz/PCM), a genome-scale metabolic model of an organism or community that the file does not name: 5926 reactions and 125 genes (part 116 of 225).

3399. photosystem II, EC 1.10.3.9
   2 H2O, water [chloroplast] + 4 H+, proton [chloroplast] + 4 Photon [chloroplast] + 2 Plastoquinone-9 [chloroplast] + 0.00847227 prot_G00024 [chloroplast] + 0.00585607 prot_G00137 [chloroplast] + 0.00852701 prot_G00232 [chloroplast] + 0.0043989 prot_G00284 [chloroplast] + 0.00411388 prot_G00503 [chloroplast] + 0.00354605 prot_G00579 [chloroplast] + 0.0105973 prot_G00800 [chloroplast] + 0.00334461 prot_G00816 [chloroplast] + 0.00721216 prot_G01079 [chloroplast] + 0.0118793 prot_G01589 [chloroplast] + 0.0170967 prot_G01601 [chloroplast] + 0.0033811 prot_G01664 [chloroplast] + 0.0266649 prot_G01696 [chloroplast] + 0.0144323 prot_P56761 [chloroplast] + 0.00342562 prot_P56779 [chloroplast] + 0.00150243 prot_P56781 [chloroplast] + 0.0025454 prot_P56782 [chloroplast] + 0.00239724 prot_P56790 [chloroplast] + 0.00163125 prot_P60129 [chloroplast] + 0.00139477 prot_P61839 [chloroplast] + 0.00161446 prot_P62095 [chloroplast] + 0.00152104 prot_P62100 [chloroplast] + 0.00138054 prot_P62109 [chloroplast] + 0.00172321 prot_P62113 [chloroplast] -> O2, oxygen [chloroplast] + 4 H+, proton [thylakoidLumen] + 2 Plastoquinol-9 [chloroplast]
   Genes: ATTanz_1_CG10300 and ATTanz_1_CG10590 and ATTanz_1_CG11030 and ATTanz_1_CG11260 and ATTanz_1_1G15490 and ATTanz_1_1G42390 and ATTanz_1_1G59910 and ATTanz_1_1G70640 and ATTanz_1_2G14190 and ATTanz_1_2G29960 and ATTanz_1_3G30260 and ATTanz_1_3G46540 and ATTanz_1_4G28350 and AtCg00070 and AtCg00080 and AtCg00220 and AtCg00270 and AtCg00300 and AtCg00550 and AtCg00560 and AtCg00570 and AtCg00580 and AtCg00690 and AtCg00700
   KEGG R09503; MetaNetX MNXR112923

3400. photosystem II, EC 1.10.3.9
   2 H2O, water [chloroplast] + 4 H+, proton [chloroplast] + 4 Photon [chloroplast] + 2 Plastoquinone-9 [chloroplast] + 0.00847227 prot_G00024 [chloroplast] + 0.00585607 prot_G00137 [chloroplast] + 0.00852701 prot_G00232 [chloroplast] + 0.0043989 prot_G00284 [chloroplast] + 0.00411388 prot_G00503 [chloroplast] + 0.00354605 prot_G00579 [chloroplast] + 0.0105973 prot_G00800 [chloroplast] + 0.00334461 prot_G00816 [chloroplast] + 0.00721216 prot_G01079 [chloroplast] + 0.0033811 prot_G01568 [chloroplast] + 0.0118793 prot_G01589 [chloroplast] + 0.0266649 prot_G01696 [chloroplast] + 0.0167511 prot_G01767 [chloroplast] + 0.0144323 prot_P56761 [chloroplast] + 0.00342562 prot_P56779 [chloroplast] + 0.00150243 prot_P56781 [chloroplast] + 0.0025454 prot_P56782 [chloroplast] + 0.00239724 prot_P56790 [chloroplast] + 0.00163125 prot_P60129 [chloroplast] + 0.00139477 prot_P61839 [chloroplast] + 0.00161446 prot_P62095 [chloroplast] + 0.00152104 prot_P62100 [chloroplast] + 0.00138054 prot_P62109 [chloroplast] + 0.00172321 prot_P62113 [chloroplast] -> O2, oxygen [chloroplast] + 4 H+, proton [thylakoidLumen] + 2 Plastoquinol-9 [chloroplast]
   Genes: ATTanz_1_CG10300 and ATTanz_1_CG10590 and ATTanz_1_CG10940 and ATTanz_1_CG11350 and ATTanz_1_1G15490 and ATTanz_1_1G42390 and ATTanz_1_1G59910 and ATTanz_1_1G70640 and ATTanz_1_2G14190 and ATTanz_1_2G29960 and ATTanz_1_3G30260 and ATTanz_1_3G46540 and ATTanz_1_4G28350 and AtCg00070 and AtCg00080 and AtCg00220 and AtCg00270 and AtCg00300 and AtCg00550 and AtCg00560 and AtCg00570 and AtCg00580 and AtCg00690 and AtCg00700
   KEGG R09503; MetaNetX MNXR112923

3401. photosystem II, EC 1.10.3.9
   2 H2O, water [chloroplast] + 4 H+, proton [chloroplast] + 4 Photon [chloroplast] + 2 Plastoquinone-9 [chloroplast] + 0.00847227 prot_G00024 [chloroplast] + 0.00585607 prot_G00137 [chloroplast] + 0.00852701 prot_G00232 [chloroplast] + 0.0043989 prot_G00284 [chloroplast] + 0.00411388 prot_G00503 [chloroplast] + 0.00354605 prot_G00579 [chloroplast] + 0.00334461 prot_G00816 [chloroplast] + 0.00721216 prot_G01079 [chloroplast] + 0.0106338 prot_G01365 [chloroplast] + 0.0266649 prot_G01698 [chloroplast] + 0.0118793 prot_G01706 [chloroplast] + 0.0033811 prot_G01722 [chloroplast] + 0.0167511 prot_G01767 [chloroplast] + 0.0144323 prot_P56761 [chloroplast] + 0.00342562 prot_P56779 [chloroplast] + 0.00150243 prot_P56781 [chloroplast] + 0.0025454 prot_P56782 [chloroplast] + 0.00239724 prot_P56790 [chloroplast] + 0.00163125 prot_P60129 [chloroplast] + 0.00139477 prot_P61839 [chloroplast] + 0.00161446 prot_P62095 [chloroplast] + 0.00152104 prot_P62100 [chloroplast] + 0.00138054 prot_P62109 [chloroplast] + 0.00172321 prot_P62113 [chloroplast] -> O2, oxygen [chloroplast] + 4 H+, proton [thylakoidLumen] + 2 Plastoquinol-9 [chloroplast]
   Genes: ATTanz_1_CG10190 and ATTanz_1_CG10540 and ATTanz_1_CG11350 and ATTanz_1_CG11460 and ATTanz_1_1G15490 and ATTanz_1_1G42390 and ATTanz_1_1G59910 and ATTanz_1_1G70640 and ATTanz_1_2G14190 and ATTanz_1_2G29960 and ATTanz_1_3G30260 and ATTanz_1_4G28350 and ATTanz_1_5G66040 and AtCg00070 and AtCg00080 and AtCg00220 and AtCg00270 and AtCg00300 and AtCg00550 and AtCg00560 and AtCg00570 and AtCg00580 and AtCg00690 and AtCg00700
   KEGG R09503; MetaNetX MNXR112923

3402. photosystem II, EC 1.10.3.9
   2 H2O, water [chloroplast] + 4 H+, proton [chloroplast] + 4 Photon [chloroplast] + 2 Plastoquinone-9 [chloroplast] + 0.00847227 prot_G00024 [chloroplast] + 0.00585607 prot_G00137 [chloroplast] + 0.00852701 prot_G00232 [chloroplast] + 0.0043989 prot_G00284 [chloroplast] + 0.00411388 prot_G00503 [chloroplast] + 0.00354605 prot_G00579 [chloroplast] + 0.0105973 prot_G00800 [chloroplast] + 0.00334461 prot_G00816 [chloroplast] + 0.00721216 prot_G01079 [chloroplast] + 0.0118793 prot_G01589 [chloroplast] + 0.0170967 prot_G01639 [chloroplast] + 0.0266649 prot_G01696 [chloroplast] + 0.0033811 prot_G01765 [chloroplast] + 0.0144323 prot_P56761 [chloroplast] + 0.00342562 prot_P56779 [chloroplast] + 0.00150243 prot_P56781 [chloroplast] + 0.0025454 prot_P56782 [chloroplast] + 0.00239724 prot_P56790 [chloroplast] + 0.00163125 prot_P60129 [chloroplast] + 0.00139477 prot_P61839 [chloroplast] + 0.00161446 prot_P62095 [chloroplast] + 0.00152104 prot_P62100 [chloroplast] + 0.00138054 prot_P62109 [chloroplast] + 0.00172321 prot_P62113 [chloroplast] -> O2, oxygen [chloroplast] + 4 H+, proton [thylakoidLumen] + 2 Plastoquinol-9 [chloroplast]
   Genes: ATTanz_1_CG10300 and ATTanz_1_CG10590 and ATTanz_1_CG10930 and ATTanz_1_CG11360 and ATTanz_1_1G15490 and ATTanz_1_1G42390 and ATTanz_1_1G59910 and ATTanz_1_1G70640 and ATTanz_1_2G14190 and ATTanz_1_2G29960 and ATTanz_1_3G30260 and ATTanz_1_3G46540 and ATTanz_1_4G28350 and AtCg00070 and AtCg00080 and AtCg00220 and AtCg00270 and AtCg00300 and AtCg00550 and AtCg00560 and AtCg00570 and AtCg00580 and AtCg00690 and AtCg00700
   KEGG R09503; MetaNetX MNXR112923

3403. photosystem II, EC 1.10.3.9
   2 H2O, water [chloroplast] + 4 H+, proton [chloroplast] + 4 Photon [chloroplast] + 2 Plastoquinone-9 [chloroplast] + 0.00847227 prot_G00024 [chloroplast] + 0.00585607 prot_G00137 [chloroplast] + 0.00852701 prot_G00232 [chloroplast] + 0.0043989 prot_G00284 [chloroplast] + 0.00411388 prot_G00503 [chloroplast] + 0.00354605 prot_G00579 [chloroplast] + 0.0105973 prot_G00800 [chloroplast] + 0.00334461 prot_G00816 [chloroplast] + 0.00721216 prot_G01079 [chloroplast] + 0.0266649 prot_G01619 [chloroplast] + 0.0033811 prot_G01636 [chloroplast] + 0.0118793 prot_G01706 [chloroplast] + 0.0170967 prot_G01731 [chloroplast] + 0.0144323 prot_P56761 [chloroplast] + 0.00342562 prot_P56779 [chloroplast] + 0.00150243 prot_P56781 [chloroplast] + 0.0025454 prot_P56782 [chloroplast] + 0.00239724 prot_P56790 [chloroplast] + 0.00163125 prot_P60129 [chloroplast] + 0.00139477 prot_P61839 [chloroplast] + 0.00161446 prot_P62095 [chloroplast] + 0.00152104 prot_P62100 [chloroplast] + 0.00138054 prot_P62109 [chloroplast] + 0.00172321 prot_P62113 [chloroplast] -> O2, oxygen [chloroplast] + 4 H+, proton [thylakoidLumen] + 2 Plastoquinol-9 [chloroplast]
   Genes: ATTanz_1_CG10190 and ATTanz_1_CG10500 and ATTanz_1_CG11040 and ATTanz_1_CG11450 and ATTanz_1_1G15490 and ATTanz_1_1G42390 and ATTanz_1_1G59910 and ATTanz_1_1G70640 and ATTanz_1_2G14190 and ATTanz_1_2G29960 and ATTanz_1_3G30260 and ATTanz_1_3G46540 and ATTanz_1_4G28350 and AtCg00070 and AtCg00080 and AtCg00220 and AtCg00270 and AtCg00300 and AtCg00550 and AtCg00560 and AtCg00570 and AtCg00580 and AtCg00690 and AtCg00700
   KEGG R09503; MetaNetX MNXR112923

3404. photosystem II, EC 1.10.3.9
   2 H2O, water [chloroplast] + 4 H+, proton [chloroplast] + 4 Photon [chloroplast] + 2 Plastoquinone-9 [chloroplast] + 0.00847227 prot_G00024 [chloroplast] + 0.00585607 prot_G00137 [chloroplast] + 0.00852701 prot_G00232 [chloroplast] + 0.0043989 prot_G00284 [chloroplast] + 0.00411388 prot_G00503 [chloroplast] + 0.00354605 prot_G00579 [chloroplast] + 0.0105973 prot_G00800 [chloroplast] + 0.00334461 prot_G00816 [chloroplast] + 0.00721216 prot_G01079 [chloroplast] + 0.0170967 prot_G01601 [chloroplast] + 0.0266649 prot_G01619 [chloroplast] + 0.0118793 prot_G01706 [chloroplast] + 0.0033811 prot_G01722 [chloroplast] + 0.0144323 prot_P56761 [chloroplast] + 0.00342562 prot_P56779 [chloroplast] + 0.00150243 prot_P56781 [chloroplast] + 0.0025454 prot_P56782 [chloroplast] + 0.00239724 prot_P56790 [chloroplast] + 0.00163125 prot_P60129 [chloroplast] + 0.00139477 prot_P61839 [chloroplast] + 0.00161446 prot_P62095 [chloroplast] + 0.00152104 prot_P62100 [chloroplast] + 0.00138054 prot_P62109 [chloroplast] + 0.00172321 prot_P62113 [chloroplast] -> O2, oxygen [chloroplast] + 4 H+, proton [thylakoidLumen] + 2 Plastoquinol-9 [chloroplast]
   Genes: ATTanz_1_CG10190 and ATTanz_1_CG10500 and ATTanz_1_CG11030 and ATTanz_1_CG11460 and ATTanz_1_1G15490 and ATTanz_1_1G42390 and ATTanz_1_1G59910 and ATTanz_1_1G70640 and ATTanz_1_2G14190 and ATTanz_1_2G29960 and ATTanz_1_3G30260 and ATTanz_1_3G46540 and ATTanz_1_4G28350 and AtCg00070 and AtCg00080 and AtCg00220 and AtCg00270 and AtCg00300 and AtCg00550 and AtCg00560 and AtCg00570 and AtCg00580 and AtCg00690 and AtCg00700
   KEGG R09503; MetaNetX MNXR112923

3405. photosystem II, EC 1.10.3.9
   2 H2O, water [chloroplast] + 4 H+, proton [chloroplast] + 4 Photon [chloroplast] + 2 Plastoquinone-9 [chloroplast] + 0.00847227 prot_G00024 [chloroplast] + 0.00585607 prot_G00137 [chloroplast] + 0.00852701 prot_G00232 [chloroplast] + 0.0043989 prot_G00284 [chloroplast] + 0.00411388 prot_G00503 [chloroplast] + 0.00354605 prot_G00579 [chloroplast] + 0.0105973 prot_G00800 [chloroplast] + 0.00334461 prot_G00816 [chloroplast] + 0.00721216 prot_G01079 [chloroplast] + 0.0170967 prot_G01601 [chloroplast] + 0.0033811 prot_G01684 [chloroplast] + 0.0266649 prot_G01698 [chloroplast] + 0.0118793 prot_G01726 [chloroplast] + 0.0144323 prot_P56761 [chloroplast] + 0.00342562 prot_P56779 [chloroplast] + 0.00150243 prot_P56781 [chloroplast] + 0.0025454 prot_P56782 [chloroplast] + 0.00239724 prot_P56790 [chloroplast] + 0.00163125 prot_P60129 [chloroplast] + 0.00139477 prot_P61839 [chloroplast] + 0.00161446 prot_P62095 [chloroplast] + 0.00152104 prot_P62100 [chloroplast] + 0.00138054 prot_P62109 [chloroplast] + 0.00172321 prot_P62113 [chloroplast] -> O2, oxygen [chloroplast] + 4 H+, proton [thylakoidLumen] + 2 Plastoquinol-9 [chloroplast]
   Genes: ATTanz_1_CG10040 and ATTanz_1_CG10540 and ATTanz_1_CG11030 and ATTanz_1_CG11570 and ATTanz_1_1G15490 and ATTanz_1_1G42390 and ATTanz_1_1G59910 and ATTanz_1_1G70640 and ATTanz_1_2G14190 and ATTanz_1_2G29960 and ATTanz_1_3G30260 and ATTanz_1_3G46540 and ATTanz_1_4G28350 and AtCg00070 and AtCg00080 and AtCg00220 and AtCg00270 and AtCg00300 and AtCg00550 and AtCg00560 and AtCg00570 and AtCg00580 and AtCg00690 and AtCg00700
   KEGG R09503; MetaNetX MNXR112923

3406. photosystem II, EC 1.10.3.9
   2 H2O, water [chloroplast] + 4 H+, proton [chloroplast] + 4 Photon [chloroplast] + 2 Plastoquinone-9 [chloroplast] + 0.00847227 prot_G00024 [chloroplast] + 0.00585607 prot_G00137 [chloroplast] + 0.00852701 prot_G00232 [chloroplast] + 0.0043989 prot_G00284 [chloroplast] + 0.00411388 prot_G00503 [chloroplast] + 0.00354605 prot_G00579 [chloroplast] + 0.0105973 prot_G00800 [chloroplast] + 0.00334461 prot_G00816 [chloroplast] + 0.00721216 prot_G01079 [chloroplast] + 0.0118793 prot_G01726 [chloroplast] + 0.0033811 prot_G01765 [chloroplast] + 0.0167511 prot_G01767 [chloroplast] + 0.014829 prot_G01779 [chloroplast] + 0.0144323 prot_P56761 [chloroplast] + 0.00342562 prot_P56779 [chloroplast] + 0.00150243 prot_P56781 [chloroplast] + 0.0025454 prot_P56782 [chloroplast] + 0.00239724 prot_P56790 [chloroplast] + 0.00163125 prot_P60129 [chloroplast] + 0.00139477 prot_P61839 [chloroplast] + 0.00161446 prot_P62095 [chloroplast] + 0.00152104 prot_P62100 [chloroplast] + 0.00138054 prot_P62109 [chloroplast] + 0.00172321 prot_P62113 [chloroplast] -> O2, oxygen [chloroplast] + 4 H+, proton [thylakoidLumen] + 2 Plastoquinol-9 [chloroplast]
   Genes: ATTanz_1_CG10040 and ATTanz_1_CG10430 and ATTanz_1_CG11350 and ATTanz_1_CG11360 and ATTanz_1_1G15490 and ATTanz_1_1G42390 and ATTanz_1_1G59910 and ATTanz_1_1G70640 and ATTanz_1_2G14190 and ATTanz_1_2G29960 and ATTanz_1_3G30260 and ATTanz_1_3G46540 and ATTanz_1_4G28350 and AtCg00070 and AtCg00080 and AtCg00220 and AtCg00270 and AtCg00300 and AtCg00550 and AtCg00560 and AtCg00570 and AtCg00580 and AtCg00690 and AtCg00700
   KEGG R09503; MetaNetX MNXR112923

3407. photosystem II, EC 1.10.3.9
   2 H2O, water [chloroplast] + 4 H+, proton [chloroplast] + 4 Photon [chloroplast] + 2 Plastoquinone-9 [chloroplast] + 0.00847227 prot_G00024 [chloroplast] + 0.00585607 prot_G00137 [chloroplast] + 0.00852701 prot_G00232 [chloroplast] + 0.0043989 prot_G00284 [chloroplast] + 0.00411388 prot_G00503 [chloroplast] + 0.00354605 prot_G00579 [chloroplast] + 0.0105973 prot_G00800 [chloroplast] + 0.00334461 prot_G00816 [chloroplast] + 0.00721216 prot_G01079 [chloroplast] + 0.0033811 prot_G01664 [chloroplast] + 0.0118793 prot_G01726 [chloroplast] + 0.0170967 prot_G01731 [chloroplast] + 0.014829 prot_G01779 [chloroplast] + 0.0144323 prot_P56761 [chloroplast] + 0.00342562 prot_P56779 [chloroplast] + 0.00150243 prot_P56781 [chloroplast] + 0.0025454 prot_P56782 [chloroplast] + 0.00239724 prot_P56790 [chloroplast] + 0.00163125 prot_P60129 [chloroplast] + 0.00139477 prot_P61839 [chloroplast] + 0.00161446 prot_P62095 [chloroplast] + 0.00152104 prot_P62100 [chloroplast] + 0.00138054 prot_P62109 [chloroplast] + 0.00172321 prot_P62113 [chloroplast] -> O2, oxygen [chloroplast] + 4 H+, proton [thylakoidLumen] + 2 Plastoquinol-9 [chloroplast]
   Genes: ATTanz_1_CG10040 and ATTanz_1_CG10430 and ATTanz_1_CG11260 and ATTanz_1_CG11450 and ATTanz_1_1G15490 and ATTanz_1_1G42390 and ATTanz_1_1G59910 and ATTanz_1_1G70640 and ATTanz_1_2G14190 and ATTanz_1_2G29960 and ATTanz_1_3G30260 and ATTanz_1_3G46540 and ATTanz_1_4G28350 and AtCg00070 and AtCg00080 and AtCg00220 and AtCg00270 and AtCg00300 and AtCg00550 and AtCg00560 and AtCg00570 and AtCg00580 and AtCg00690 and AtCg00700
   KEGG R09503; MetaNetX MNXR112923

3408. photosystem II, EC 1.10.3.9
   2 H2O, water [chloroplast] + 4 H+, proton [chloroplast] + 4 Photon [chloroplast] + 2 Plastoquinone-9 [chloroplast] + 0.00847227 prot_G00024 [chloroplast] + 0.00585607 prot_G00137 [chloroplast] + 0.00852701 prot_G00232 [chloroplast] + 0.0043989 prot_G00284 [chloroplast] + 0.00411388 prot_G00503 [chloroplast] + 0.00354605 prot_G00579 [chloroplast] + 0.0105973 prot_G00800 [chloroplast] + 0.00334461 prot_G00816 [chloroplast] + 0.00721216 prot_G01079 [chloroplast] + 0.0170967 prot_G01673 [chloroplast] + 0.0033811 prot_G01722 [chloroplast] + 0.0118793 prot_G01726 [chloroplast] + 0.014829 prot_G01779 [chloroplast] + 0.0144323 prot_P56761 [chloroplast] + 0.00342562 prot_P56779 [chloroplast] + 0.00150243 prot_P56781 [chloroplast] + 0.0025454 prot_P56782 [chloroplast] + 0.00239724 prot_P56790 [chloroplast] + 0.00163125 prot_P60129 [chloroplast] + 0.00139477 prot_P61839 [chloroplast] + 0.00161446 prot_P62095 [chloroplast] + 0.00152104 prot_P62100 [chloroplast] + 0.00138054 prot_P62109 [chloroplast] + 0.00172321 prot_P62113 [chloroplast] -> O2, oxygen [chloroplast] + 4 H+, proton [thylakoidLumen] + 2 Plastoquinol-9 [chloroplast]
   Genes: ATTanz_1_CG10040 and ATTanz_1_CG10430 and ATTanz_1_CG11250 and ATTanz_1_CG11460 and ATTanz_1_1G15490 and ATTanz_1_1G42390 and ATTanz_1_1G59910 and ATTanz_1_1G70640 and ATTanz_1_2G14190 and ATTanz_1_2G29960 and ATTanz_1_3G30260 and ATTanz_1_3G46540 and ATTanz_1_4G28350 and AtCg00070 and AtCg00080 and AtCg00220 and AtCg00270 and AtCg00300 and AtCg00550 and AtCg00560 and AtCg00570 and AtCg00580 and AtCg00690 and AtCg00700
   KEGG R09503; MetaNetX MNXR112923

3409. photosystem II, EC 1.10.3.9
   2 H2O, water [chloroplast] + 4 H+, proton [chloroplast] + 4 Photon [chloroplast] + 2 Plastoquinone-9 [chloroplast] + 0.00847227 prot_G00024 [chloroplast] + 0.00585607 prot_G00137 [chloroplast] + 0.00852701 prot_G00232 [chloroplast] + 0.0043989 prot_G00284 [chloroplast] + 0.00411388 prot_G00503 [chloroplast] + 0.00354605 prot_G00579 [chloroplast] + 0.0105973 prot_G00800 [chloroplast] + 0.00334461 prot_G00816 [chloroplast] + 0.00721216 prot_G01079 [chloroplast] + 0.0106965 prot_G01588 [chloroplast] + 0.0266649 prot_G01619 [chloroplast] + 0.0170967 prot_G01717 [chloroplast] + 0.0033811 prot_G01740 [chloroplast] + 0.0144323 prot_P56761 [chloroplast] + 0.00342562 prot_P56779 [chloroplast] + 0.00150243 prot_P56781 [chloroplast] + 0.0025454 prot_P56782 [chloroplast] + 0.00239724 prot_P56790 [chloroplast] + 0.00163125 prot_P60129 [chloroplast] + 0.00139477 prot_P61839 [chloroplast] + 0.00161446 prot_P62095 [chloroplast] + 0.00152104 prot_P62100 [chloroplast] + 0.00138054 prot_P62109 [chloroplast] + 0.00172321 prot_P62113 [chloroplast] -> O2, oxygen [chloroplast] + 4 H+, proton [thylakoidLumen] + 2 Plastoquinol-9 [chloroplast]
   Genes: ATTanz_1_CG10360 and ATTanz_1_CG10500 and ATTanz_1_CG11150 and ATTanz_1_CG11160 and ATTanz_1_1G15490 and ATTanz_1_1G42390 and ATTanz_1_1G59910 and ATTanz_1_1G70640 and ATTanz_1_2G14190 and ATTanz_1_2G29960 and ATTanz_1_3G30260 and ATTanz_1_3G46540 and ATTanz_1_4G28350 and AtCg00070 and AtCg00080 and AtCg00220 and AtCg00270 and AtCg00300 and AtCg00550 and AtCg00560 and AtCg00570 and AtCg00580 and AtCg00690 and AtCg00700
   KEGG R09503; MetaNetX MNXR112923

3410. photosystem II, EC 1.10.3.9
   2 H2O, water [chloroplast] + 4 H+, proton [chloroplast] + 4 Photon [chloroplast] + 2 Plastoquinone-9 [chloroplast] + 0.00847227 prot_G00024 [chloroplast] + 0.00585607 prot_G00137 [chloroplast] + 0.00852701 prot_G00232 [chloroplast] + 0.0043989 prot_G00284 [chloroplast] + 0.00411388 prot_G00503 [chloroplast] + 0.00354605 prot_G00579 [chloroplast] + 0.0105973 prot_G00800 [chloroplast] + 0.00334461 prot_G00816 [chloroplast] + 0.00721216 prot_G01079 [chloroplast] + 0.0033811 prot_G01636 [chloroplast] + 0.0266649 prot_G01696 [chloroplast] + 0.0118793 prot_G01706 [chloroplast] + 0.0167511 prot_G01767 [chloroplast] + 0.0144323 prot_P56761 [chloroplast] + 0.00342562 prot_P56779 [chloroplast] + 0.00150243 prot_P56781 [chloroplast] + 0.0025454 prot_P56782 [chloroplast] + 0.00239724 prot_P56790 [chloroplast] + 0.00163125 prot_P60129 [chloroplast] + 0.00139477 prot_P61839 [chloroplast] + 0.00161446 prot_P62095 [chloroplast] + 0.00152104 prot_P62100 [chloroplast] + 0.00138054 prot_P62109 [chloroplast] + 0.00172321 prot_P62113 [chloroplast] -> O2, oxygen [chloroplast] + 4 H+, proton [thylakoidLumen] + 2 Plastoquinol-9 [chloroplast]
   Genes: ATTanz_1_CG10190 and ATTanz_1_CG10590 and ATTanz_1_CG11040 and ATTanz_1_CG11350 and ATTanz_1_1G15490 and ATTanz_1_1G42390 and ATTanz_1_1G59910 and ATTanz_1_1G70640 and ATTanz_1_2G14190 and ATTanz_1_2G29960 and ATTanz_1_3G30260 and ATTanz_1_3G46540 and ATTanz_1_4G28350 and AtCg00070 and AtCg00080 and AtCg00220 and AtCg00270 and AtCg00300 and AtCg00550 and AtCg00560 and AtCg00570 and AtCg00580 and AtCg00690 and AtCg00700
   KEGG R09503; MetaNetX MNXR112923

3411. photosystem II, EC 1.10.3.9
   2 H2O, water [chloroplast] + 4 H+, proton [chloroplast] + 4 Photon [chloroplast] + 2 Plastoquinone-9 [chloroplast] + 0.00847227 prot_G00024 [chloroplast] + 0.00585607 prot_G00137 [chloroplast] + 0.00852701 prot_G00232 [chloroplast] + 0.0043989 prot_G00284 [chloroplast] + 0.00411388 prot_G00503 [chloroplast] + 0.00354605 prot_G00579 [chloroplast] + 0.0105973 prot_G00800 [chloroplast] + 0.00334461 prot_G00816 [chloroplast] + 0.00721216 prot_G01079 [chloroplast] + 0.0170967 prot_G01601 [chloroplast] + 0.0266649 prot_G01696 [chloroplast] + 0.0118793 prot_G01706 [chloroplast] + 0.0033811 prot_G01765 [chloroplast] + 0.0144323 prot_P56761 [chloroplast] + 0.00342562 prot_P56779 [chloroplast] + 0.00150243 prot_P56781 [chloroplast] + 0.0025454 prot_P56782 [chloroplast] + 0.00239724 prot_P56790 [chloroplast] + 0.00163125 prot_P60129 [chloroplast] + 0.00139477 prot_P61839 [chloroplast] + 0.00161446 prot_P62095 [chloroplast] + 0.00152104 prot_P62100 [chloroplast] + 0.00138054 prot_P62109 [chloroplast] + 0.00172321 prot_P62113 [chloroplast] -> O2, oxygen [chloroplast] + 4 H+, proton [thylakoidLumen] + 2 Plastoquinol-9 [chloroplast]
   Genes: ATTanz_1_CG10190 and ATTanz_1_CG10590 and ATTanz_1_CG11030 and ATTanz_1_CG11360 and ATTanz_1_1G15490 and ATTanz_1_1G42390 and ATTanz_1_1G59910 and ATTanz_1_1G70640 and ATTanz_1_2G14190 and ATTanz_1_2G29960 and ATTanz_1_3G30260 and ATTanz_1_3G46540 and ATTanz_1_4G28350 and AtCg00070 and AtCg00080 and AtCg00220 and AtCg00270 and AtCg00300 and AtCg00550 and AtCg00560 and AtCg00570 and AtCg00580 and AtCg00690 and AtCg00700
   KEGG R09503; MetaNetX MNXR112923

3412. photosystem II, EC 1.10.3.9
   2 H2O, water [chloroplast] + 4 H+, proton [chloroplast] + 4 Photon [chloroplast] + 2 Plastoquinone-9 [chloroplast] + 0.00847227 prot_G00024 [chloroplast] + 0.00585607 prot_G00137 [chloroplast] + 0.00852701 prot_G00232 [chloroplast] + 0.0043989 prot_G00284 [chloroplast] + 0.00411388 prot_G00503 [chloroplast] + 0.00354605 prot_G00579 [chloroplast] + 0.00334461 prot_G00816 [chloroplast] + 0.00721216 prot_G01079 [chloroplast] + 0.0106338 prot_G01365 [chloroplast] + 0.0033811 prot_G01684 [chloroplast] + 0.0118793 prot_G01706 [chloroplast] + 0.0167511 prot_G01767 [chloroplast] + 0.014829 prot_G01779 [chloroplast] + 0.0144323 prot_P56761 [chloroplast] + 0.00342562 prot_P56779 [chloroplast] + 0.00150243 prot_P56781 [chloroplast] + 0.0025454 prot_P56782 [chloroplast] + 0.00239724 prot_P56790 [chloroplast] + 0.00163125 prot_P60129 [chloroplast] + 0.00139477 prot_P61839 [chloroplast] + 0.00161446 prot_P62095 [chloroplast] + 0.00152104 prot_P62100 [chloroplast] + 0.00138054 prot_P62109 [chloroplast] + 0.00172321 prot_P62113 [chloroplast] -> O2, oxygen [chloroplast] + 4 H+, proton [thylakoidLumen] + 2 Plastoquinol-9 [chloroplast]
   Genes: ATTanz_1_CG10190 and ATTanz_1_CG10430 and ATTanz_1_CG11350 and ATTanz_1_CG11570 and ATTanz_1_1G15490 and ATTanz_1_1G42390 and ATTanz_1_1G59910 and ATTanz_1_1G70640 and ATTanz_1_2G14190 and ATTanz_1_2G29960 and ATTanz_1_3G30260 and ATTanz_1_4G28350 and ATTanz_1_5G66040 and AtCg00070 and AtCg00080 and AtCg00220 and AtCg00270 and AtCg00300 and AtCg00550 and AtCg00560 and AtCg00570 and AtCg00580 and AtCg00690 and AtCg00700
   KEGG R09503; MetaNetX MNXR112923

3413. photosystem II, EC 1.10.3.9
   2 H2O, water [chloroplast] + 4 H+, proton [chloroplast] + 4 Photon [chloroplast] + 2 Plastoquinone-9 [chloroplast] + 0.00847227 prot_G00024 [chloroplast] + 0.00585607 prot_G00137 [chloroplast] + 0.00852701 prot_G00232 [chloroplast] + 0.0043989 prot_G00284 [chloroplast] + 0.00411388 prot_G00503 [chloroplast] + 0.00354605 prot_G00579 [chloroplast] + 0.0105973 prot_G00800 [chloroplast] + 0.00334461 prot_G00816 [chloroplast] + 0.00721216 prot_G01079 [chloroplast] + 0.0033811 prot_G01568 [chloroplast] + 0.0266649 prot_G01696 [chloroplast] + 0.0118793 prot_G01706 [chloroplast] + 0.0170967 prot_G01731 [chloroplast] + 0.0144323 prot_P56761 [chloroplast] + 0.00342562 prot_P56779 [chloroplast] + 0.00150243 prot_P56781 [chloroplast] + 0.0025454 prot_P56782 [chloroplast] + 0.00239724 prot_P56790 [chloroplast] + 0.00163125 prot_P60129 [chloroplast] + 0.00139477 prot_P61839 [chloroplast] + 0.00161446 prot_P62095 [chloroplast] + 0.00152104 prot_P62100 [chloroplast] + 0.00138054 prot_P62109 [chloroplast] + 0.00172321 prot_P62113 [chloroplast] -> O2, oxygen [chloroplast] + 4 H+, proton [thylakoidLumen] + 2 Plastoquinol-9 [chloroplast]
   Genes: ATTanz_1_CG10190 and ATTanz_1_CG10590 and ATTanz_1_CG10940 and ATTanz_1_CG11450 and ATTanz_1_1G15490 and ATTanz_1_1G42390 and ATTanz_1_1G59910 and ATTanz_1_1G70640 and ATTanz_1_2G14190 and ATTanz_1_2G29960 and ATTanz_1_3G30260 and ATTanz_1_3G46540 and ATTanz_1_4G28350 and AtCg00070 and AtCg00080 and AtCg00220 and AtCg00270 and AtCg00300 and AtCg00550 and AtCg00560 and AtCg00570 and AtCg00580 and AtCg00690 and AtCg00700
   KEGG R09503; MetaNetX MNXR112923

3414. photosystem II, EC 1.10.3.9
   2 H2O, water [chloroplast] + 4 H+, proton [chloroplast] + 4 Photon [chloroplast] + 2 Plastoquinone-9 [chloroplast] + 0.00847227 prot_G00024 [chloroplast] + 0.00585607 prot_G00137 [chloroplast] + 0.00852701 prot_G00232 [chloroplast] + 0.0043989 prot_G00284 [chloroplast] + 0.00411388 prot_G00503 [chloroplast] + 0.00354605 prot_G00579 [chloroplast] + 0.0105973 prot_G00800 [chloroplast] + 0.00334461 prot_G00816 [chloroplast] + 0.00721216 prot_G01079 [chloroplast] + 0.0170967 prot_G01639 [chloroplast] + 0.0266649 prot_G01696 [chloroplast] + 0.0118793 prot_G01706 [chloroplast] + 0.0033811 prot_G01722 [chloroplast] + 0.0144323 prot_P56761 [chloroplast] + 0.00342562 prot_P56779 [chloroplast] + 0.00150243 prot_P56781 [chloroplast] + 0.0025454 prot_P56782 [chloroplast] + 0.00239724 prot_P56790 [chloroplast] + 0.00163125 prot_P60129 [chloroplast] + 0.00139477 prot_P61839 [chloroplast] + 0.00161446 prot_P62095 [chloroplast] + 0.00152104 prot_P62100 [chloroplast] + 0.00138054 prot_P62109 [chloroplast] + 0.00172321 prot_P62113 [chloroplast] -> O2, oxygen [chloroplast] + 4 H+, proton [thylakoidLumen] + 2 Plastoquinol-9 [chloroplast]
   Genes: ATTanz_1_CG10190 and ATTanz_1_CG10590 and ATTanz_1_CG10930 and ATTanz_1_CG11460 and ATTanz_1_1G15490 and ATTanz_1_1G42390 and ATTanz_1_1G59910 and ATTanz_1_1G70640 and ATTanz_1_2G14190 and ATTanz_1_2G29960 and ATTanz_1_3G30260 and ATTanz_1_3G46540 and ATTanz_1_4G28350 and AtCg00070 and AtCg00080 and AtCg00220 and AtCg00270 and AtCg00300 and AtCg00550 and AtCg00560 and AtCg00570 and AtCg00580 and AtCg00690 and AtCg00700
   KEGG R09503; MetaNetX MNXR112923

3415. photosystem II, EC 1.10.3.9
   2 H2O, water [chloroplast] + 4 H+, proton [chloroplast] + 4 Photon [chloroplast] + 2 Plastoquinone-9 [chloroplast] + 0.00847227 prot_G00024 [chloroplast] + 0.00585607 prot_G00137 [chloroplast] + 0.00852701 prot_G00232 [chloroplast] + 0.0043989 prot_G00284 [chloroplast] + 0.00411388 prot_G00503 [chloroplast] + 0.00354605 prot_G00579 [chloroplast] + 0.0105973 prot_G00800 [chloroplast] + 0.00334461 prot_G00816 [chloroplast] + 0.00721216 prot_G01079 [chloroplast] + 0.0162694 prot_G01576 [chloroplast] + 0.0106965 prot_G01588 [chloroplast] + 0.0266649 prot_G01619 [chloroplast] + 0.0033811 prot_G01684 [chloroplast] + 0.0144323 prot_P56761 [chloroplast] + 0.00342562 prot_P56779 [chloroplast] + 0.00150243 prot_P56781 [chloroplast] + 0.0025454 prot_P56782 [chloroplast] + 0.00239724 prot_P56790 [chloroplast] + 0.00163125 prot_P60129 [chloroplast] + 0.00139477 prot_P61839 [chloroplast] + 0.00161446 prot_P62095 [chloroplast] + 0.00152104 prot_P62100 [chloroplast] + 0.00138054 prot_P62109 [chloroplast] + 0.00172321 prot_P62113 [chloroplast] -> O2, oxygen [chloroplast] + 4 H+, proton [thylakoidLumen] + 2 Plastoquinol-9 [chloroplast]
   Genes: ATTanz_1_CG10360 and ATTanz_1_CG10500 and ATTanz_1_CG10730 and ATTanz_1_CG11570 and ATTanz_1_1G15490 and ATTanz_1_1G42390 and ATTanz_1_1G59910 and ATTanz_1_1G70640 and ATTanz_1_2G14190 and ATTanz_1_2G29960 and ATTanz_1_3G30260 and ATTanz_1_3G46540 and ATTanz_1_4G28350 and AtCg00070 and AtCg00080 and AtCg00220 and AtCg00270 and AtCg00300 and AtCg00550 and AtCg00560 and AtCg00570 and AtCg00580 and AtCg00690 and AtCg00700
   KEGG R09503; MetaNetX MNXR112923

3416. photosystem II, EC 1.10.3.9
   2 H2O, water [chloroplast] + 4 H+, proton [chloroplast] + 4 Photon [chloroplast] + 2 Plastoquinone-9 [chloroplast] + 0.00847227 prot_G00024 [chloroplast] + 0.00585607 prot_G00137 [chloroplast] + 0.00852701 prot_G00232 [chloroplast] + 0.0043989 prot_G00284 [chloroplast] + 0.00411388 prot_G00503 [chloroplast] + 0.00354605 prot_G00579 [chloroplast] + 0.0105973 prot_G00800 [chloroplast] + 0.00334461 prot_G00816 [chloroplast] + 0.00721216 prot_G01079 [chloroplast] + 0.0118793 prot_G01575 [chloroplast] + 0.0033811 prot_G01664 [chloroplast] + 0.0170967 prot_G01673 [chloroplast] + 0.0266649 prot_G01698 [chloroplast] + 0.0144323 prot_P56761 [chloroplast] + 0.00342562 prot_P56779 [chloroplast] + 0.00150243 prot_P56781 [chloroplast] + 0.0025454 prot_P56782 [chloroplast] + 0.00239724 prot_P56790 [chloroplast] + 0.00163125 prot_P60129 [chloroplast] + 0.00139477 prot_P61839 [chloroplast] + 0.00161446 prot_P62095 [chloroplast] + 0.00152104 prot_P62100 [chloroplast] + 0.00138054 prot_P62109 [chloroplast] + 0.00172321 prot_P62113 [chloroplast] -> O2, oxygen [chloroplast] + 4 H+, proton [thylakoidLumen] + 2 Plastoquinol-9 [chloroplast]
   Genes: ATTanz_1_CG10110 and ATTanz_1_CG10540 and ATTanz_1_CG11250 and ATTanz_1_CG11260 and ATTanz_1_1G15490 and ATTanz_1_1G42390 and ATTanz_1_1G59910 and ATTanz_1_1G70640 and ATTanz_1_2G14190 and ATTanz_1_2G29960 and ATTanz_1_3G30260 and ATTanz_1_3G46540 and ATTanz_1_4G28350 and AtCg00070 and AtCg00080 and AtCg00220 and AtCg00270 and AtCg00300 and AtCg00550 and AtCg00560 and AtCg00570 and AtCg00580 and AtCg00690 and AtCg00700
   KEGG R09503; MetaNetX MNXR112923

3417. photosystem II, EC 1.10.3.9
   2 H2O, water [chloroplast] + 4 H+, proton [chloroplast] + 4 Photon [chloroplast] + 2 Plastoquinone-9 [chloroplast] + 0.00847227 prot_G00024 [chloroplast] + 0.00585607 prot_G00137 [chloroplast] + 0.00852701 prot_G00232 [chloroplast] + 0.0043989 prot_G00284 [chloroplast] + 0.00411388 prot_G00503 [chloroplast] + 0.00354605 prot_G00579 [chloroplast] + 0.0105973 prot_G00800 [chloroplast] + 0.00334461 prot_G00816 [chloroplast] + 0.00721216 prot_G01079 [chloroplast] + 0.0118793 prot_G01575 [chloroplast] + 0.0266649 prot_G01698 [chloroplast] + 0.0033811 prot_G01740 [chloroplast] + 0.0167511 prot_G01767 [chloroplast] + 0.0144323 prot_P56761 [chloroplast] + 0.00342562 prot_P56779 [chloroplast] + 0.00150243 prot_P56781 [chloroplast] + 0.0025454 prot_P56782 [chloroplast] + 0.00239724 prot_P56790 [chloroplast] + 0.00163125 prot_P60129 [chloroplast] + 0.00139477 prot_P61839 [chloroplast] + 0.00161446 prot_P62095 [chloroplast] + 0.00152104 prot_P62100 [chloroplast] + 0.00138054 prot_P62109 [chloroplast] + 0.00172321 prot_P62113 [chloroplast] -> O2, oxygen [chloroplast] + 4 H+, proton [thylakoidLumen] + 2 Plastoquinol-9 [chloroplast]
   Genes: ATTanz_1_CG10110 and ATTanz_1_CG10540 and ATTanz_1_CG11160 and ATTanz_1_CG11350 and ATTanz_1_1G15490 and ATTanz_1_1G42390 and ATTanz_1_1G59910 and ATTanz_1_1G70640 and ATTanz_1_2G14190 and ATTanz_1_2G29960 and ATTanz_1_3G30260 and ATTanz_1_3G46540 and ATTanz_1_4G28350 and AtCg00070 and AtCg00080 and AtCg00220 and AtCg00270 and AtCg00300 and AtCg00550 and AtCg00560 and AtCg00570 and AtCg00580 and AtCg00690 and AtCg00700
   KEGG R09503; MetaNetX MNXR112923

3418. photosystem II, EC 1.10.3.9
   2 H2O, water [chloroplast] + 4 H+, proton [chloroplast] + 4 Photon [chloroplast] + 2 Plastoquinone-9 [chloroplast] + 0.00847227 prot_G00024 [chloroplast] + 0.00585607 prot_G00137 [chloroplast] + 0.00852701 prot_G00232 [chloroplast] + 0.0043989 prot_G00284 [chloroplast] + 0.00411388 prot_G00503 [chloroplast] + 0.00354605 prot_G00579 [chloroplast] + 0.0105973 prot_G00800 [chloroplast] + 0.00334461 prot_G00816 [chloroplast] + 0.00721216 prot_G01079 [chloroplast] + 0.0118793 prot_G01575 [chloroplast] + 0.0266649 prot_G01698 [chloroplast] + 0.0170967 prot_G01717 [chloroplast] + 0.0033811 prot_G01765 [chloroplast] + 0.0144323 prot_P56761 [chloroplast] + 0.00342562 prot_P56779 [chloroplast] + 0.00150243 prot_P56781 [chloroplast] + 0.0025454 prot_P56782 [chloroplast] + 0.00239724 prot_P56790 [chloroplast] + 0.00163125 prot_P60129 [chloroplast] + 0.00139477 prot_P61839 [chloroplast] + 0.00161446 prot_P62095 [chloroplast] + 0.00152104 prot_P62100 [chloroplast] + 0.00138054 prot_P62109 [chloroplast] + 0.00172321 prot_P62113 [chloroplast] -> O2, oxygen [chloroplast] + 4 H+, proton [thylakoidLumen] + 2 Plastoquinol-9 [chloroplast]
   Genes: ATTanz_1_CG10110 and ATTanz_1_CG10540 and ATTanz_1_CG11150 and ATTanz_1_CG11360 and ATTanz_1_1G15490 and ATTanz_1_1G42390 and ATTanz_1_1G59910 and ATTanz_1_1G70640 and ATTanz_1_2G14190 and ATTanz_1_2G29960 and ATTanz_1_3G30260 and ATTanz_1_3G46540 and ATTanz_1_4G28350 and AtCg00070 and AtCg00080 and AtCg00220 and AtCg00270 and AtCg00300 and AtCg00550 and AtCg00560 and AtCg00570 and AtCg00580 and AtCg00690 and AtCg00700
   KEGG R09503; MetaNetX MNXR112923

3419. photosystem II, EC 1.10.3.9
   2 H2O, water [chloroplast] + 4 H+, proton [chloroplast] + 4 Photon [chloroplast] + 2 Plastoquinone-9 [chloroplast] + 0.00847227 prot_G00024 [chloroplast] + 0.00585607 prot_G00137 [chloroplast] + 0.00852701 prot_G00232 [chloroplast] + 0.0043989 prot_G00284 [chloroplast] + 0.00411388 prot_G00503 [chloroplast] + 0.00354605 prot_G00579 [chloroplast] + 0.0105973 prot_G00800 [chloroplast] + 0.00334461 prot_G00816 [chloroplast] + 0.00721216 prot_G01079 [chloroplast] + 0.0106965 prot_G01588 [chloroplast] + 0.0266649 prot_G01619 [chloroplast] + 0.0033811 prot_G01636 [chloroplast] + 0.0170967 prot_G01673 [chloroplast] + 0.0144323 prot_P56761 [chloroplast] + 0.00342562 prot_P56779 [chloroplast] + 0.00150243 prot_P56781 [chloroplast] + 0.0025454 prot_P56782 [chloroplast] + 0.00239724 prot_P56790 [chloroplast] + 0.00163125 prot_P60129 [chloroplast] + 0.00139477 prot_P61839 [chloroplast] + 0.00161446 prot_P62095 [chloroplast] + 0.00152104 prot_P62100 [chloroplast] + 0.00138054 prot_P62109 [chloroplast] + 0.00172321 prot_P62113 [chloroplast] -> O2, oxygen [chloroplast] + 4 H+, proton [thylakoidLumen] + 2 Plastoquinol-9 [chloroplast]
   Genes: ATTanz_1_CG10360 and ATTanz_1_CG10500 and ATTanz_1_CG11040 and ATTanz_1_CG11250 and ATTanz_1_1G15490 and ATTanz_1_1G42390 and ATTanz_1_1G59910 and ATTanz_1_1G70640 and ATTanz_1_2G14190 and ATTanz_1_2G29960 and ATTanz_1_3G30260 and ATTanz_1_3G46540 and ATTanz_1_4G28350 and AtCg00070 and AtCg00080 and AtCg00220 and AtCg00270 and AtCg00300 and AtCg00550 and AtCg00560 and AtCg00570 and AtCg00580 and AtCg00690 and AtCg00700
   KEGG R09503; MetaNetX MNXR112923

3420. photosystem II, EC 1.10.3.9
   2 H2O, water [chloroplast] + 4 H+, proton [chloroplast] + 4 Photon [chloroplast] + 2 Plastoquinone-9 [chloroplast] + 0.00847227 prot_G00024 [chloroplast] + 0.00585607 prot_G00137 [chloroplast] + 0.00852701 prot_G00232 [chloroplast] + 0.0043989 prot_G00284 [chloroplast] + 0.00411388 prot_G00503 [chloroplast] + 0.00354605 prot_G00579 [chloroplast] + 0.0105973 prot_G00800 [chloroplast] + 0.00334461 prot_G00816 [chloroplast] + 0.00721216 prot_G01079 [chloroplast] + 0.0106965 prot_G01588 [chloroplast] + 0.0170967 prot_G01601 [chloroplast] + 0.0266649 prot_G01619 [chloroplast] + 0.0033811 prot_G01664 [chloroplast] + 0.0144323 prot_P56761 [chloroplast] + 0.00342562 prot_P56779 [chloroplast] + 0.00150243 prot_P56781 [chloroplast] + 0.0025454 prot_P56782 [chloroplast] + 0.00239724 prot_P56790 [chloroplast] + 0.00163125 prot_P60129 [chloroplast] + 0.00139477 prot_P61839 [chloroplast] + 0.00161446 prot_P62095 [chloroplast] + 0.00152104 prot_P62100 [chloroplast] + 0.00138054 prot_P62109 [chloroplast] + 0.00172321 prot_P62113 [chloroplast] -> O2, oxygen [chloroplast] + 4 H+, proton [thylakoidLumen] + 2 Plastoquinol-9 [chloroplast]
   Genes: ATTanz_1_CG10360 and ATTanz_1_CG10500 and ATTanz_1_CG11030 and ATTanz_1_CG11260 and ATTanz_1_1G15490 and ATTanz_1_1G42390 and ATTanz_1_1G59910 and ATTanz_1_1G70640 and ATTanz_1_2G14190 and ATTanz_1_2G29960 and ATTanz_1_3G30260 and ATTanz_1_3G46540 and ATTanz_1_4G28350 and AtCg00070 and AtCg00080 and AtCg00220 and AtCg00270 and AtCg00300 and AtCg00550 and AtCg00560 and AtCg00570 and AtCg00580 and AtCg00690 and AtCg00700
   KEGG R09503; MetaNetX MNXR112923

3421. photosystem II, EC 1.10.3.9
   2 H2O, water [chloroplast] + 4 H+, proton [chloroplast] + 4 Photon [chloroplast] + 2 Plastoquinone-9 [chloroplast] + 0.00847227 prot_G00024 [chloroplast] + 0.00585607 prot_G00137 [chloroplast] + 0.00852701 prot_G00232 [chloroplast] + 0.0043989 prot_G00284 [chloroplast] + 0.00411388 prot_G00503 [chloroplast] + 0.00354605 prot_G00579 [chloroplast] + 0.0105973 prot_G00800 [chloroplast] + 0.00334461 prot_G00816 [chloroplast] + 0.00721216 prot_G01079 [chloroplast] + 0.0033811 prot_G01568 [chloroplast] + 0.0106965 prot_G01588 [chloroplast] + 0.0266649 prot_G01619 [chloroplast] + 0.0167511 prot_G01767 [chloroplast] + 0.0144323 prot_P56761 [chloroplast] + 0.00342562 prot_P56779 [chloroplast] + 0.00150243 prot_P56781 [chloroplast] + 0.0025454 prot_P56782 [chloroplast] + 0.00239724 prot_P56790 [chloroplast] + 0.00163125 prot_P60129 [chloroplast] + 0.00139477 prot_P61839 [chloroplast] + 0.00161446 prot_P62095 [chloroplast] + 0.00152104 prot_P62100 [chloroplast] + 0.00138054 prot_P62109 [chloroplast] + 0.00172321 prot_P62113 [chloroplast] -> O2, oxygen [chloroplast] + 4 H+, proton [thylakoidLumen] + 2 Plastoquinol-9 [chloroplast]
   Genes: ATTanz_1_CG10360 and ATTanz_1_CG10500 and ATTanz_1_CG10940 and ATTanz_1_CG11350 and ATTanz_1_1G15490 and ATTanz_1_1G42390 and ATTanz_1_1G59910 and ATTanz_1_1G70640 and ATTanz_1_2G14190 and ATTanz_1_2G29960 and ATTanz_1_3G30260 and ATTanz_1_3G46540 and ATTanz_1_4G28350 and AtCg00070 and AtCg00080 and AtCg00220 and AtCg00270 and AtCg00300 and AtCg00550 and AtCg00560 and AtCg00570 and AtCg00580 and AtCg00690 and AtCg00700
   KEGG R09503; MetaNetX MNXR112923

Subsystem: Lightreactions